Methane metabolism in Longicatena caecimuris
Subsystem of 1796635.16 (emmamglass/ProbioticsAndWomensHealth), a genome-scale metabolic model of Longicatena caecimuris. It holds 11 reactions and 19 genes.
The model file names no subsystems; reactions are grouped by the subsystem or pathway that their identifiers have in BiGG, VMH, KEGG or MetaCyc, so a group may be only a fragment of its pathway.
Gene identifiers with a prefix, such as cpb:Cphamn1_2461, appear to be sequence matches in KEGG and can belong to other species.

- Methanamine + L-Glutamate <=> N-Methyl-L-glutamate + NH3 in the cytosol. Methylamine:L-glutamate N-methyltransferase (EC 2.1.1.21), encoded by cpb:Cphamn1_2461 or ciu:G4D55_06070.
- Formylmethanofuran + H2O <=> Formate + Methanofuran in the cytosol. rxn07849 (EC 1.2.99.5), encoded by dtu:Dtur_0248.
- NADP + Formate => NADPH + CO2 in the cytosol. Formate dehydrogenase (NADP+) (EC 1.17.1.10, 1.2.1.43), encoded by dol:Dole_2825.
- Glycerone-phosphate + Glyceraldehyde3-phosphate <=> D-fructose-1,6-bisphosphate in the cytosol. Fructose-Bisphosphate Aldolase, Putative (EC 4.1.2.13), encoded by ciu:G4D55_01430 or ciu:G4D55_20315 or ciu:G4D55_20320 or mfun:GXM21_02780 or erb:A4V01_18860 or egv:EGCR1_15415 or erb:A4V01_14855.
- D-fructose-6-phosphate + ATP <=> D-fructose-1,6-bisphosphate + ADP + H+ in the cytosol. Phosphofructokinase (EC 2.7.1.11), encoded by aarg:Aargi30884_02960.
- 7,8-didemethyl-8-hydroxy-5-deazariboflavin + lactyl-(2)-diphospho-(5')-guanosine => 10-[(2S,3S,4R)-5-{[(1S)-1-carboxylatoethyl phosphonato]oxy}-2,3,4-trihydroxypentyl]-8-hydroxy- 2,4-dioxo-2H,3H,4H,10H-pyrimido[4,5-b]quinolin-3-ide + GMP + H+ in the cytosol. (2S)-Lactyl-2-Diphospho-5'-Guanosine:7,8-Didemethyl-8-Hydroxy-5-Deazariboflavin Lactylphosphotransferase (EC 2.7.8.28), encoded by mpi:Mpet_1887.
- L-Glutamate + GTP + 10-[(2S,3S,4R)-5-{[(1S)-1-carboxylatoethyl phosphonato]oxy}-2,3,4-trihydroxypentyl]-8-hydroxy- 2,4-dioxo-2H,3H,4H,10H-pyrimido[4,5-b]quinolin-3-ide => Coenzyme F420-1 + Phosphate + GDP + H+ in the cytosol. L-glutamate:coenzyme F420-0 ligase (GDP-forming) (EC 6.3.2.31), encoded by metz:METMT2_1045.
- Coenzyme F420-1 + L-Glutamate + GTP => Coenzyme F420 + Phosphate + GDP + H+ in the cytosol. L-glutamate:coenzyme F420-1 ligase (GDP-forming) (EC 6.3.2.34), encoded by metz:METMT2_1045.
- H4MPT + L-Serine <=> 5,10-Methylenetetrahydromethanopterin + H2O + Glycine in the cytosol. 5,10-methylenetetrahydromethanopterin:glycine hydroxymethyltransferase (EC 2.1.2.-, 2.1.2.1), encoded by ciu:G4D55_01140 or fnc:HMPREF0946_01282.
- D-arabino-6-Phospho-hex-3-ulose <=> D-fructose-6-phosphate in the cytosol. D-Arabino-Hex-3-Ulose-6-Phosphate Isomerase (EC 5.3.1.27), encoded by ciu:G4D55_16755 or mfv:Mfer_1158.
- CO2 + 3 H+ + Reducedferredoxin <=> CO + H2O + Oxidizedferredoxin in the cytosol. carbon-monoxide,water:ferredoxin oxidoreductase (EC 1.2.7.4), encoded by mig:Metig_1358.